bin62.mdl (vicru93/Community-scale-metabolic-modelling-in-AD): Valine, leucine and isoleucine degradation
Organism: an organism or community that the file does not name
8 reactions and 14 genes.
The model file names no subsystems; reactions are grouped by the subsystem or pathway that their identifiers have in BiGG, VMH, KEGG or MetaCyc, so a group may be only a fragment of its pathway.

1. Propanoyl-CoA:carbon-dioxide ligase (ADP-forming), EC 6.4.1.3
   ATP + Propionyl-CoA + H2CO3 → ADP + Phosphate + H+ + D-methylmalonyl-CoA  (cytosol)
   Genes: bin62.fa_assembly.RAST.CDS.962 and bin62.fa_assembly.RAST.CDS.641

2. Methylmalonyl-CoA epimerase, EC 5.1.99.1
   L-methylmalonyl-CoA ⇌ D-methylmalonyl-CoA  (cytosol)
   Genes: bin62.fa_assembly.RAST.CDS.969 and bin62.fa_assembly.RAST.CDS.969_mRNA and bin62.fa_assembly.RAST.CDS.648_mRNA and bin62.fa_assembly.RAST.CDS.648

3. (2S,3S)-3-hydroxy-2-methylbutanoyl-CoA:NAD+ oxidoreductase, EC 1.1.1.35, 1.1.1.178
   NAD + 2-methyl-3-hydroxy-butyryl-CoA ⇌ NADH + H+ + 2-Methylacetoacetyl-CoA  (cytosol)
   Genes: bin62.fa_assembly.RAST.CDS.47

4. acetyl-CoA:propanoyl-CoA 2-C-acetyltransferase, EC 2.3.1.9, 2.3.1.16
   Acetyl-CoA + Propionyl-CoA ⇌ CoA + 2-Methylacetoacetyl-CoA  (cytosol)
   Genes: bin62.fa_assembly.RAST.CDS.1645

5. L-Isoleucine:2-oxoglutarate aminotransferase, EC 2.6.1.42
   2-Oxoglutarate + L-Isoleucine ⇌ L-Glutamate + 3MOP  (cytosol)
   Genes: bin62.fa_assembly.RAST.CDS.693 and bin62.fa_assembly.RAST.CDS.693_mRNA

6. L-Valine:2-oxoglutarate aminotransferase, EC 2.6.1.6, 2.6.1.42
   2-Oxoglutarate + L-Valine ⇌ L-Glutamate + 3-Methyl-2-oxobutanoate  (cytosol)
   Genes: bin62.fa_assembly.RAST.CDS.693 and bin62.fa_assembly.RAST.CDS.693_mRNA

7. L-Leucine:2-oxoglutarate aminotransferase, EC 2.6.1.6, 2.6.1.42, 2.6.1.67
   2-Oxoglutarate + L-Leucine ⇌ L-Glutamate + 4MOP  (cytosol)
   Genes: bin62.fa_assembly.RAST.CDS.693 and bin62.fa_assembly.RAST.CDS.693_mRNA

8. (R)-Methylmalonyl-CoA CoA-carbonylmutase, EC 5.4.99.2
   Succinyl-CoA → L-methylmalonyl-CoA  (cytosol)
   Genes: bin62.fa_assembly.RAST.CDS.966 and bin62.fa_assembly.RAST.CDS.645 and bin62.fa_assembly.RAST.CDS.966_mRNA and bin62.fa_assembly.RAST.CDS.645_mRNA

Genes: bin62.fa_assembly.RAST.CDS.962, bin62.fa_assembly.RAST.CDS.641, bin62.fa_assembly.RAST.CDS.47, bin62.fa_assembly.RAST.CDS.693, bin62.fa_assembly.RAST.CDS.693_mRNA, bin62.fa_assembly.RAST.CDS.969, bin62.fa_assembly.RAST.CDS.969_mRNA, bin62.fa_assembly.RAST.CDS.648_mRNA, bin62.fa_assembly.RAST.CDS.648, bin62.fa_assembly.RAST.CDS.966, bin62.fa_assembly.RAST.CDS.645, bin62.fa_assembly.RAST.CDS.966_mRNA, bin62.fa_assembly.RAST.CDS.645_mRNA, bin62.fa_assembly.RAST.CDS.1645